Methane metabolism in Chlamydia psittaci
Subsystem of 83554.74 (emmamglass/Bacterial_Pathogens_GENRE_Database), a genome-scale metabolic model of Chlamydia psittaci. It holds 3 reactions and 3 genes.
The model file names no subsystems; reactions are grouped by the subsystem or pathway that their identifiers have in BiGG, VMH, KEGG or MetaCyc, so a group may be only a fragment of its pathway.
Identifiers like chp:CPSIT_0647 are KEGG genes, often of other species, which seem to stand in for this genome's matching genes.

reaction | equation | compartment | EC | gene rule | PMID
Phosphofructokinase | ATP + D-fructose-6-phosphate <=> D-fructose-1,6-bisphosphate + ADP + H+ | cytosol | 2.7.1.11 | chp:CPSIT_0647 | -
Fructose-Bisphosphate Aldolase, Putative | Glycerone-phosphate + Glyceraldehyde3-phosphate <=> D-fructose-1,6-bisphosphate | cytosol | 4.1.2.13 | chp:CPSIT_0540 | -
5,10-methylenetetrahydromethanopterin:glycine hydroxymethyltransferase | H4MPT + L-Serine <=> 5,10-Methylenetetrahydromethanopterin + H2O + Glycine | cytosol | 2.1.2.-, 2.1.2.1 | chp:CPSIT_0250 | -